Ascorbate and aldarate metabolism in Serratia fonticola RB-25
Subsystem of AGORA 1.03 Serratia fonticola RB-25, a genome-scale metabolic model of Serratia fonticola RB-25. It holds 6 reactions and 7 genes.

- L-arabinose + Nicotinamide adenine dinucleotide <-> L-Arabinono-1,4-lactone + proton + Nicotinamide adenine dinucleotide - reduced in the cytosol. L-Arabinose:NAD+ 1-oxidoreductase, encoded by g.214943.CDS.4432 or g.214943.CDS.4432.
- D-Galactarate -> 5-Dehydro-4-deoxy-D-glucarate + Water in the cytosol. galactarate dehydratase (EC 4.2.1.42), encoded by g.214943.CDS.3713 or (g.214943.CDS.2250 or g.214943.CDS.668 or g.214943.CDS.4116).
- 5-Dehydro-4-deoxy-D-glucarate -> 2-Hydroxy-3-oxopropanoate + pyruvate in the cytosol. 5-dehydro-4-deoxyglucarate aldolase (EC 4.1.2.20), encoded by g.214943.CDS.3083.
- 2-Hydroxy-3-oxopropanoate + pyruvate <-> 2-Dehydro-3-deoxy-D-glucarate in the cytosol. 2-dehydro-3-deoxyglucarate aldolase (EC 4.1.2.20), encoded by g.214943.CDS.3083.
- D-glucarate(2-) -> 5-Dehydro-4-deoxy-D-glucarate + Water in the cytosol. glucarate dehydratase (EC 4.2.1.40), encoded by g.214943.CDS.3430.
- D-glucarate(2-) -> 2-Dehydro-3-deoxy-D-glucarate + Water in the cytosol. D-glucarate hydro-lyase, encoded by g.214943.CDS.3430.